Tyrosine metabolism in Streptococcus agalactiae 09mas018883
Subsystem of AGORA2 Streptococcus agalactiae 09mas018883, a genome-scale metabolic model of Streptococcus agalactiae 09mas018883, version 2.01. It holds 3 reactions and 9 genes.

reaction | equation | compartment | EC | gene rule | PMID
3, 4-Dihydroxyphenylethyleneglycol:NAD+ Oxidoreductase | 3,4-Dihydroxymandelaldehyde + proton + Nicotinamide adenine dinucleotide - reduced ⇌ 3,4-Dihydroxyphenylethyleneglycol + Nicotinamide adenine dinucleotide | cytosol | 1.1.1.1 | BSA_RS02545 or QOR44_RS07990 or BSA_RS00425 or BSA_RS00430 | -
ATP:[protein]-L-tyrosine O-phosphotransferase (receptor-type) | ATP + proton + Protein tyrosine ⇌ Protein Tyrosine Phosphate + ADP | cytosol | - | WP_000884290.1 or WP_042357786.1 or WP_001215138.1 | -
Tyrosine Transaminase | 2-Oxoglutarate + L-tyrosine ⇌ 3-(4-hydroxyphenyl)pyruvate + L-glutamate | cytosol | 2.6.1.1, 2.6.1.5, 2.6.1.57, 2.6.1.9 | 1309806.3.18_18.peg or 1309806.3.523_21.peg | -